29385.324 (emmamglass/PATHGENN): Histidine metabolism
Organism: Staphylococcus saprophyticus
15 reactions and 19 genes.
The model file names no subsystems; reactions are grouped by the subsystem or pathway that their identifiers have in BiGG, VMH, KEGG or MetaCyc, so a group may be only a fragment of its pathway.
Gene identifiers with a prefix, such as ssp:SSP0762, appear to be sequence matches in KEGG and can belong to other species.

reaction | equation | compartment | EC | gene rule | PMID
Imidazole acetaldehyde:NAD+ oxidoreductase | Imidazole acetaldehyde + H2O + NAD <-> 4-Imidazoleacetate + NADH + 2 H+ | cytosol | 1.2.1.3 | ssp:SSP0762 or ssp:SSP0871 or snl:BJD96_13970 or sld:T261_0279 | -
4,5-Dihydro-4-oxo-5-imidazolepropanoate hydro-lyase | 4-Imidazolone-5-propanoate <-> Urocanate + H2O | cytosol | 4.2.1.49 | ssp:SSP0572 | -
4-imidazolone-5-propanoate amidohydrolase | H2O + 4-Imidazolone-5-propanoate -> N-Formimino-L-glutamate | cytosol | 3.5.2.7 | ssp:SSP0573 | -
Phosphoribosyladenosine Triphosphate:Pyrophosphate Phosphoribosyltransferase | ATP + PRPP -> PPi + H+ + Phosphoribosyl-ATP | cytosol | 2.4.2.17 | ssp:SSP0430 | -
Phosphoribosyl-Atp Pyrophosphatase | Phosphoribosyl-ATP + H2O -> Phosphoribosyl-AMP + PPi + 2 H+ | cytosol | 3.6.1.31 | ssp:SSP0423 | -
1-(5-phospho-D-ribosyl)-AMP 1,6-hydrolase | H2O + Phosphoribosyl-AMP <-> phosphoribosylformiminoaicar-phosphate | cytosol | 3.5.4.19 | ssp:SSP0423 | -
1-(5-Phosphoribosyl)-5-[(5-Phosphoribosylamino)Methylideneamino]Imidazole-4-Carboxamide Ketol-Isomerase | phosphoribosylformiminoaicar-phosphate <-> phosphoribulosylformimino-AICAR-phosphate | cytosol | 5.3.1.16 | mpi:Mpet_2263 or ssp:SSP0425 | -
GLUTAMIDOTRANS-RXN | phosphoribulosylformimino-AICAR-phosphate + L-Glutamine -> D-erythro-imidazol-glycerol-phosphate + L-Glutamate + H+ + AICAR | cytosol | 2.4.2.-, 4.1.3.-, 4.3.2.10 | ssp:SSP0426 or ssp:SSP0424 | -
5-Amino-2-oxopentanoate:2-oxoglutarate aminotransferase | L-Glutamate + imidazole acetol-phosphate <-> 2-Oxoglutarate + L-histidinol-phosphate | cytosol | 2.6.1.9 | ssp:SSP0428 or ssp:SSP1995 | -
HISTIDPHOS-RXN | L-histidinol-phosphate + H2O -> L-Histidinol + Phosphate | cytosol | 3.1.3.15 | elm:ELI_1706 | -
Histidinol dehydrogenase | NAD + L-Histidinol <-> NADH + H+ + L-Histidinal | cytosol | 1.1.1.23 | ssp:SSP0429 | -
Histidinal dehydrogenase | L-Histidinal + H2O + NAD <-> L-Histidine + NADH + 2 H+ | cytosol | 1.1.1.23 | ssp:SSP0429 | -
L-Histidine Ammonia-Lyase (Urocanate-Forming) | L-Histidine -> Urocanate + NH3 | cytosol | 4.3.1.3 | ssp:SSP0008 | -
N-Formimino-L-glutamate formiminohydrolase | Formamide + L-Glutamate -> N-Formimino-L-glutamate + H2O | cytosol | 3.5.3.8 | sxl:SXYLSMQ121_0604 | -
D-erythro-1-(Imidazol-4-yl)glycerol 3-phosphate hydro-lyase | D-erythro-imidazol-glycerol-phosphate -> imidazole acetol-phosphate + H2O | cytosol | 4.2.1.19 | ssp:SSP0427 | -